One subsystem of AGORA2 Bacteroides dorei ERR2230082, a genome-scale metabolic model of Bacteroides dorei ERR2230082, version 2.01: 14 reactions and 17 genes.

1. acetate kinase, EC 2.7.2.1
   Acetate + ATP <=> Acetyl phosphate + ADP  (cytosol)
   Genes: ERR2230082.contigs.RAST.CDS.1094

2. phosphotransacetylase, EC 2.3.1.8
   Acetyl-CoA + hydrogenphosphate <=> Acetyl phosphate + Coenzyme A  (cytosol)
   Genes: ERR2230082.contigs.RAST.CDS.1095

3. alcohol dehydrogenase (glycerol), EC 1.1.1.1
   D-Glyceraldehyde + proton + Nicotinamide adenine dinucleotide - reduced <=> Glycerol + Nicotinamide adenine dinucleotide  (cytosol)
   Genes: ERR2230082.contigs.RAST.CDS.3710

4. alcohol dehydrogenase (butanol), EC 1.1.1.-
   butanol + Nicotinamide adenine dinucleotide <=> Butanal + proton + Nicotinamide adenine dinucleotide - reduced  (cytosol)
   Genes: unknown gene and ERR2230082.contigs.RAST.CDS.4378

5. D-Lactate dehydrogenase irreversible, EC 1.1.2.4, 1.1.2.5
   2 Ferricytochrome c + D-lactate => 2 Ferrocytochrome C + 2 proton + Pyruvate  (cytosol)
   Genes: ERR2230082.contigs.RAST.CDS.3189

6. D-Lactate Dehydrogenase, EC 1.1.1.28
   D-lactate + Nicotinamide adenine dinucleotide <=> proton + Nicotinamide adenine dinucleotide - reduced + Pyruvate  (cytosol)
   Genes: ERR2230082.contigs.RAST.CDS.3189

7. pyruvate formate lyase, EC 2.3.1.54
   Coenzyme A + Pyruvate => Acetyl-CoA + Formate  (cytosol)
   Genes: (ERR2230082.contigs.RAST.CDS.2340 or ERR2230082.contigs.RAST.CDS.589) or (ERR2230082.contigs.RAST.CDS.2341 or ERR2230082.contigs.RAST.CDS.588)

8. Acetyl-CoA:carbon-dioxide ligase (ADP-forming), EC 6.4.1.2
   Acetyl-CoA + Carboxybiotin-carboxyl-carrier protein => Holocarboxylase (biotin covalent bound to Lys residue of apoC) + Malonyl-CoA  (cytosol)
   Genes: (ERR2230082.contigs.RAST.CDS.7 or ERR2230082.contigs.RAST.CDS.4491 or ERR2230082.contigs.RAST.CDS.1258) and (ERR2230082.contigs.RAST.CDS.4491 or ERR2230082.contigs.RAST.CDS.7 or ERR2230082.contigs.RAST.CDS.1258)

9. Pyruvate-flavodoxin oxidoreductase (EC 1.2.7.-), EC 1.2.7.1
   Acetyl-CoA + Carbon dioxide + Reduced ferredoxin <=> Coenzyme A + Oxidized ferredoxin + proton + Pyruvate  (cytosol)
   Genes: ERR2230082.contigs.RAST.CDS.2082

10. Lactaldehyde Dehydrogenase, EC 1.2.1.22
   Water + (S)-lactaldehyde + Nicotinamide adenine dinucleotide => 2 proton + L-lactate + Nicotinamide adenine dinucleotide - reduced  (cytosol)
   Genes: ERR2230082.contigs.RAST.CDS.2217

11. D-lactate dehydrogenase, EC 1.1.2.4
   D-lactate + Ubiquinone-8 => Pyruvate + Ubiquinol-8  (cytosol)
   Genes: ERR2230082.contigs.RAST.CDS.3189

12. Malic Enzyme (NADP), EC 1.1.1.40
   L-malate + Nicotinamide adenine dinucleotide phosphate => Carbon dioxide + Nicotinamide adenine dinucleotide phosphate - reduced + Pyruvate  (cytosol)
   Genes: ERR2230082.contigs.RAST.CDS.2841

13. Methylglyoxal Synthase, EC 4.2.3.3
   Dihydroxyacetone phosphate => methylglyoxal + hydrogenphosphate  (cytosol)
   Genes: ERR2230082.contigs.RAST.CDS.345

14. Lactoylglutathione Lyase, EC 4.4.1.5
   Reduced glutathione + methylglyoxal => (R)-S-lactoylglutathionate(1-)  (cytosol)
   Genes: ERR2230082.contigs.RAST.CDS.637

Genes: ERR2230082.contigs.RAST.CDS.7, ERR2230082.contigs.RAST.CDS.4491, ERR2230082.contigs.RAST.CDS.1258, ERR2230082.contigs.RAST.CDS.1094, ERR2230082.contigs.RAST.CDS.3710, ERR2230082.contigs.RAST.CDS.4378, ERR2230082.contigs.RAST.CDS.3189, ERR2230082.contigs.RAST.CDS.2217, ERR2230082.contigs.RAST.CDS.637, ERR2230082.contigs.RAST.CDS.2841, ERR2230082.contigs.RAST.CDS.345, ERR2230082.contigs.RAST.CDS.2340, ERR2230082.contigs.RAST.CDS.589, ERR2230082.contigs.RAST.CDS.2341, ERR2230082.contigs.RAST.CDS.588, ERR2230082.contigs.RAST.CDS.2082, ERR2230082.contigs.RAST.CDS.1095

Subsystem: Pyruvate metabolism